One subsystem of AGORA2 Klebsiella pneumoniae UHKPC22, a genome-scale metabolic model of Klebsiella pneumoniae UHKPC22, version 2.01: 24 reactions and 33 genes.
Reactions are grouped by the subsystem they have in other AGORA2 strains.

- L-aspartate + H2O + O2 → Hydrogen peroxide + Ammonium + Oxaloacetate in the cytoplasm. L-aspartate oxidase (EC 1.4.3.16), encoded by WP_002914076.1 or HK38_RS08505 or WP_004152217.1.
- L-aspartate + NAD+ → 2 H+ + Iminoaspartate + NADH in the cytoplasm. L-aspartate oxidase (EC 1.4.3.16), encoded by WP_004151778.1.
- Dihydroxyacetone phosphate + Iminoaspartate → 2 H2O + phosphate + quinolinate(2-) in the cytoplasm. quinolinate synthase (EC 4.1.99.-), encoded by 1284820.3.2875.peg.
- 2 H+ + 5-Phospho-alpha-D-ribose 1-diphosphate + quinolinate(2-) → CO2 + Nicotinate D-ribonucleotide + Diphosphate in the cytoplasm. Nicotinate-Nucleotide Diphosphorylase (Carboxylating) (EC 2.4.2.19), encoded by 1284820.3.299.peg.
- ATP + H+ + Nicotinate D-ribonucleotide → Deamino-NAD+ + Diphosphate in the cytoplasm. Nicotinate-Nucleotide Adenylyltransferase (EC 2.7.7.1, 2.7.7.18), encoded by 1284820.3.537_4.peg.
- ATP + Deamino-NAD+ + Ammonium → AMP + H+ + NAD+ + Diphosphate in the cytoplasm. NAD synthase (nh3) (EC 6.3.1.5, 6.3.5.1), encoded by 1284820.3.4089.peg.
- ATP + Deamino-NAD+ + L-glutamine + H2O → AMP + L-glutamate + H+ + NAD+ + Diphosphate in the cytoplasm. NAD Synthase (Glutamine-Hydrolysing) (EC 6.3.5.1), encoded by WP_004185139.1.
- Deamino-NAD+ + H2O ⇌ AMP + 2 H+ + Nicotinate D-ribonucleotide in the cytoplasm. Deamino-NAD+ Nucleotidohydrolase (EC 3.6.1.9), encoded by WP_004198440.1.
- 5,6-Dimethylbenzimidazole + Nicotinate D-ribonucleotide → N1-(5-Phospho-alpha-D-ribosyl)-5,6-dimethylbenzimidazole + H+ + Nicotinate in the cytoplasm. Nicotinate-nucleotide dimethylbenzimidazole phosphoribosyltransferase (EC 2.4.2.21), encoded by WP_004151088.1 or WP_004151493.1 or HK38_RS19595 or HK38_RS24250.
- H+ + Nicotinate + 5-Phospho-alpha-D-ribose 1-diphosphate → Nicotinate D-ribonucleotide + Diphosphate in the cytoplasm. NAPRTase (EC 2.4.2.11), encoded by WP_002898217.1 or HK38_RS18410.
- H2O + Nicotinate D-ribonucleotide → Nicotinate D-ribonucleoside + phosphate in the cytoplasm. Nicotinate D-Ribonucleotide Phosphohydrolase (EC 3.1.3.-, 3.1.3.5), encoded by HK38_RS03830 or HK38_RS20205.
- H+ + Nicotinate + alpha-D-Ribose 1-phosphate ⇌ Nicotinate D-ribonucleoside + phosphate in the cytoplasm. nucleotide phosphatase (EC 2.4.2.1), encoded by HK38_RS24940 or WP_002887789.1.
- L-aspartate + Fumarate → H+ + Iminoaspartate + Succinate in the cytoplasm. L-aspartate oxidase (EC 1.4.3.16), no gene assigned.
- L-aspartate + O2 → Hydrogen peroxide + H+ + Iminoaspartate in the cytoplasm. L-aspartate oxidase (EC 1.4.3.16), encoded by 1284820.3.3786.peg.
- L-aspartate + NADP+ → 2 H+ + Iminoaspartate + NADPH in the cytoplasm. L-aspartate:nad[c]P+ oxidoreductase (deaminating) (EC 1.4.1.21), encoded by WP_004151778.1.
- H2O + NAD+ → AMP + 2 H+ + NMN in the cytoplasm. NAD diphosphatase (EC 3.6.1.22, 3.6.1.9), encoded by WP_004198440.1.
- ATP + H+ + NMN → NAD+ + Diphosphate in the cytoplasm. nicotinamide-nucleotide adenylyltransferase (EC 2.7.7.1, 2.7.7.18), encoded by HK38_RS24965 or HK38_RS24425.
- ADP + H+ + NMN → ATP + N-Ribosylnicotinamide in the cytoplasm. NMN phosphatase (EC 3.1.3.2), encoded by HK38_RS24965 or HK38_RS25125.
- phosphate + N-Ribosylnicotinamide ⇌ H+ + Nicotinamide + alpha-D-Ribose 1-phosphate in the cytoplasm. Purine-Nucleoside Phosphorylase (EC 2.4.2.-, 2.4.2.1), encoded by HK38_RS24940 or WP_002887789.1.
- H2O + Nicotinamide → Nicotinate + Ammonium in the cytoplasm. nicotinamidase (EC 3.5.1.19), encoded by HK38_RS13405 or WP_002898927.1.
- ATP + NAD+ → ADP + H+ + NADP+ in the cytoplasm. NAD Kinase (EC 2.7.1.23), encoded by HK38_RS14585.
- dTTP + NAD+ → dTDP + H+ + NADP+ in the cytoplasm. NAD kinase (dTTP) (EC 2.7.1.23), encoded by HK38_RS14585.
- H2O + NADP+ → NAD+ + phosphate in the cytoplasm. NADP phosphatase (EC 3.1.3.-, 3.1.3.1, 3.1.3.2), encoded by WP_002911505.1.
- NAD+ + NADPH ⇌ NADH + NADP+ in the cytoplasm. NAD(P) transhydrogenase (B-specific) (EC 1.6.1.1), encoded by HK38_RS20280 or WP_002883016.1 or HK38_RS09335 or WP_002903386.1 or HK38_RS09340.

Genes: WP_002914076.1, HK38_RS08505, WP_004152217.1, WP_004151778.1, 1284820.3.3786.peg, WP_004198440.1, HK38_RS14585, WP_002911505.1, 1284820.3.4089.peg, WP_004185139.1, WP_002898217.1, HK38_RS18410, HK38_RS24965, HK38_RS24425, HK38_RS25125, HK38_RS13405, WP_002898927.1, 1284820.3.537_4.peg, WP_004151088.1, WP_004151493.1, HK38_RS19595, HK38_RS24250, 1284820.3.299.peg, HK38_RS24940, WP_002887789.1, HK38_RS03830, HK38_RS20205, 1284820.3.2875.peg, HK38_RS20280, WP_002883016.1, HK38_RS09335, WP_002903386.1, HK38_RS09340

Subsystem: NAD metabolism